One subsystem of AGORA2 Bacillus cereus G9241, a genome-scale metabolic model of Bacillus cereus G9241, version 2.01: 3 reactions and 2 genes.

1. 3-Hydroxy-OPC4-CoA :NAD+ Oxidoreductase
   3-Hydroxy-OPC4-CoA + NAD+ <-> 3-Oxo-OPC4-CoA + H+ + NADH  (cytosol)
   Genes: AQ16_RS15345 or WP_001974397.1

2. 3-Hydroxy-OPC6-CoA:NAD+ Oxidoreductase
   3-Hydroxy-OPC6-CoA + NAD+ <-> 3-Oxo-OPC6-CoA + H+ + NADH  (cytosol)
   Genes: WP_001974397.1 or AQ16_RS15345

3. 3-Hydroxy-OPC8-CoA:NAD+ Oxidoreductase
   3-Hydroxy-OPC8-CoA + NAD+ <-> 3-Oxo-OPC8-CoA + H+ + NADH  (cytosol)
   Genes: AQ16_RS15345 or WP_001974397.1

Genes: AQ16_RS15345, WP_001974397.1

Subsystem: Fatty acid biosynthesis